One subsystem of 309885.0 (lanl/friendlyNets), a genome-scale metabolic model of Deinococcus hopiensis: 4 reactions and 2 genes.
The model file names no subsystems; reactions are grouped by the subsystem or pathway that their identifiers have in BiGG, VMH, KEGG or MetaCyc, so a group may be only a fragment of its pathway.

- 2 Geranylgeranyl diphosphate -> PPi + H+ + Prephytoene diphosphate in the cytosol. Geranylgeranyl-diphosphate:geranylgeranyl-diphosphate geranylgeranyltransferase (EC 2.5.1.32, 2.5.1.99), encoded by SMB91221.1.
- Prephytoene diphosphate -> 15-cis-Phytoene + PPi + H+ in the cytosol. prephytoene diphosphate:geranylgeranyl-diphosphate geranylgeranyltransferase (EC 2.5.1.32), encoded by SMB91221.1.
- Prephytoene diphosphate -> Phytoene + PPi + H+ in the cytosol. prephytoene diphosphate:geranylgeranyl-diphosphate geranylgeranyltransferase (EC 2.5.1.32), encoded by SMB91221.1.
- Lycopene <-> gamma-Carotene in the cytosol. carotenoid beta-end group lyase (decyclizing) (EC 5.5.1.19), encoded by SMB90702.1.

Genes: SMB91221.1, SMB90702.1

Subsystem: Carotenoid biosynthesis